Peptide metabolism in Escherichia coli KTE192
Subsystem of AGORA2 Escherichia coli KTE192, a genome-scale metabolic model of Escherichia coli KTE192, version 2.01. It holds 18 reactions and 10 genes.

- L-alanyl-L-aspartate + Water <=> L-alanine + L-aspartate in the cytosol. Hydrolysis of L-alanyl-L-aspartate (EC 3.4.11.23), encoded by (A13U_RS18570 or WP_001018194.1) or A13U_RS20340 or A13U_RS08020 or A13U_RS14815 or A13U_RS17925 or A13U_RS15530 or (A13U_RS07435 or WP_000133524.1) or (A13U_RS15530 or A13U_RS19740).
- L-alanyl-L-glutamine + Water <=> L-alanine + L-glutamine in the cytosol. Hydrolysis of L-alanyl-L-glutamine (EC 3.4.11.23), encoded by (A13U_RS18570 or WP_001018194.1) or A13U_RS20340 or A13U_RS08020 or A13U_RS14815 or A13U_RS17925 or A13U_RS15530 or (A13U_RS07435 or WP_000133524.1) or (A13U_RS19740 or A13U_RS15530).
- L-alanyl-L-glutamate + Water <=> L-alanine + L-glutamate in the cytosol. Hydrolysis of L-alanyl-L-glutamate (EC 3.4.11.23), encoded by (WP_001018194.1 or A13U_RS18570) or A13U_RS20340 or A13U_RS08020 or A13U_RS14815 or A13U_RS17925 or A13U_RS15530 or (A13U_RS07435 or WP_000133524.1) or (A13U_RS15530 or A13U_RS19740).
- L-alanylglycine + Water <=> L-alanine + Glycine in the cytosol. Hydrolysis of L-alanylglycine (EC 3.4.11.23), encoded by (A13U_RS18570 or WP_001018194.1) or A13U_RS20340 or A13U_RS08020 or A13U_RS14815 or A13U_RS17925 or A13U_RS15530 or (WP_000133524.1 or A13U_RS07435) or (A13U_RS15530 or A13U_RS19740).
- L-alanyl-L-histidine + Water <=> L-alanine + L-histidine in the cytosol. Hydrolysis of L-alanyl-L-histidine (EC 3.4.11.23), encoded by (A13U_RS18570 or WP_001018194.1) or A13U_RS20340 or A13U_RS08020 or A13U_RS14815 or A13U_RS17925 or A13U_RS15530 or (A13U_RS07435 or WP_000133524.1) or (A13U_RS15530 or A13U_RS19740).
- L-alanyl-L-leucine + Water <=> L-alanine + L-leucine in the cytosol. Hydrolysis of L-alanyl-L-leucine (EC 3.4.11.23), encoded by (WP_001018194.1 or A13U_RS18570) or A13U_RS20340 or A13U_RS08020 or A13U_RS14815 or A13U_RS17925 or A13U_RS15530 or (A13U_RS07435 or WP_000133524.1) or (A13U_RS19740 or A13U_RS15530).
- L-alanyl-L-threonine + Water <=> L-alanine + L-threonine in the cytosol. Hydrolysis of L-alanyl-L-threonine (EC 3.4.11.23), encoded by (WP_001018194.1 or A13U_RS18570) or A13U_RS20340 or A13U_RS08020 or A13U_RS14815 or A13U_RS17925 or A13U_RS15530 or (A13U_RS07435 or WP_000133524.1) or (A13U_RS15530 or A13U_RS19740).
- Water + L-methionyl-L-alanine <=> L-alanine + L-methionine in the cytosol. Hydrolysis of L-methionyl-L-alanine (EC 3.4.11.23), encoded by (WP_001018194.1 or A13U_RS18570) or A13U_RS20340 or A13U_RS08020 or A13U_RS14815 or A13U_RS17925 or A13U_RS15530 or (A13U_RS07435 or WP_000133524.1) or (A13U_RS19740 or A13U_RS15530).
- Glycyl-L-methionine + Water <=> Glycine + L-methionine in the cytosol. Hydrolysis of Glycyl-L-methionine (EC 3.4.11.23), encoded by (A13U_RS18570 or WP_001018194.1) or A13U_RS20340 or A13U_RS08020 or A13U_RS14815 or A13U_RS17925 or A13U_RS15530 or (A13U_RS07435 or WP_000133524.1) or (A13U_RS15530 or A13U_RS19740).
- Glycyl-L-asparagine + Water <=> L-asparagine + Glycine in the cytosol. Hydrolysis of Glycyl-L-asparagine (EC 3.4.11.23), encoded by (WP_001018194.1 or A13U_RS18570) or A13U_RS20340 or A13U_RS08020 or A13U_RS14815 or A13U_RS17925 or A13U_RS15530 or (A13U_RS07435 or WP_000133524.1) or (A13U_RS19740 or A13U_RS15530).
- Glycyl-L-aspartate + Water <=> L-aspartate + Glycine in the cytosol. Hydrolysis of Glycyl-L-aspartate (EC 3.4.11.23), encoded by (A13U_RS18570 or WP_001018194.1) or A13U_RS20340 or A13U_RS08020 or A13U_RS14815 or A13U_RS17925 or A13U_RS15530 or (A13U_RS07435 or WP_000133524.1) or (A13U_RS19740 or A13U_RS15530).
- Glycyl-L-glutamine + Water <=> L-glutamine + Glycine in the cytosol. Hydrolysis of Glycyl-L-glutamine (EC 3.4.11.23), encoded by (A13U_RS18570 or WP_001018194.1) or A13U_RS20340 or A13U_RS08020 or A13U_RS14815 or A13U_RS17925 or A13U_RS15530 or (A13U_RS07435 or WP_000133524.1) or (A13U_RS15530 or A13U_RS19740).
- Glycyl-L-glutamate + Water <=> L-glutamate + Glycine in the cytosol. Hydrolysis of Glycyl-L-glutamate (EC 3.4.11.23), encoded by (A13U_RS18570 or WP_001018194.1) or A13U_RS20340 or A13U_RS08020 or A13U_RS14815 or A13U_RS17925 or A13U_RS15530 or (WP_000133524.1 or A13U_RS07435) or (A13U_RS19740 or A13U_RS15530).
- Glycylleucine + Water <=> Glycine + L-leucine in the cytosol. Hydrolysis of Glycylleucine (EC 3.4.11.2), encoded by (A13U_RS18570 or WP_001018194.1) or A13U_RS20340 or A13U_RS08020 or A13U_RS14815 or A13U_RS17925 or A13U_RS15530 or (WP_000133524.1 or A13U_RS07435) or (A13U_RS15530 or A13U_RS19740).
- Glycylphenylalanine + Water <=> Glycine + L-phenylalanine in the cytosol. Hydrolysis of Glycylphenylalanine (EC 3.4.11.2), encoded by (WP_001018194.1 or A13U_RS18570) or A13U_RS20340 or A13U_RS08020 or A13U_RS14815 or A13U_RS17925 or A13U_RS15530 or (WP_000133524.1 or A13U_RS07435) or (A13U_RS19740 or A13U_RS15530).
- Glycylproline + Water <=> Glycine + L-proline in the cytosol. Hydrolysis of Prolylglycine (EC 3.4.13.18), encoded by (A13U_RS18570 or WP_001018194.1) or A13U_RS20340 or A13U_RS08020 or A13U_RS14815 or A13U_RS17925 or A13U_RS15530 or (A13U_RS07435 or WP_000133524.1) or (A13U_RS15530 or A13U_RS19740).
- Glycyl-L-tyrosine + Water <=> Glycine + L-tyrosine in the cytosol. Hydrolysis of Glycyl-L-tyrosine (EC 3.4.11.23), encoded by (A13U_RS18570 or WP_001018194.1) or A13U_RS20340 or A13U_RS08020 or A13U_RS14815 or A13U_RS17925 or A13U_RS15530 or (A13U_RS07435 or WP_000133524.1) or (A13U_RS19740 or A13U_RS15530).
- Gly-Cys + Water => L-cysteine + Glycine in the cytosol. Gly-Cys aminopeptidase, encoded by (A13U_RS18570 or WP_001018194.1) or A13U_RS20340 or A13U_RS08020 or A13U_RS14815 or A13U_RS17925 or A13U_RS15530 or (WP_000133524.1 or A13U_RS07435) or (A13U_RS19740 or A13U_RS15530).

Genes: A13U_RS18570, WP_001018194.1, A13U_RS20340, A13U_RS08020, A13U_RS14815, A13U_RS17925, A13U_RS15530, A13U_RS07435, WP_000133524.1, A13U_RS19740